Cardiolipin Biosynthesis CL(i-12:0/a-13:0/i-19:0/20:0) (SMP0542257)

Organism: Bos taurus
Category: Metabolite Pathway / Metabolic
Propagated by homology from SMP0357233

Description:
Cardiolipin (CL) is an important component of the inner mitochondrial membrane where it constitutes about 20% of the total lipid composition. It is essential for the optimal function of numerous enzymes that are involved in mitochondrial energy metabolism (Wikipedia). Cardiolipin biosynthesis occurs mainly in the mitochondria, but there also exists an alternative synthesis route for CDP-diacylglycerol that takes place in the endoplasmic reticulum. This second route may supplement this pathway. All membrane-localized enzymes are coloured dark green in the image. First, dihydroxyacetone phosphate (or glycerone phosphate) from glycolysis is used by the cytosolic enzyme glycerol-3-phosphate dehydrogenase [NAD(+)] to synthesize sn-glycerol 3-phosphate. Second, the mitochondrial outer membrane enzyme glycerol-3-phosphate acyltransferase esterifies an acyl-group to the sn-1 position of sn-glycerol 3-phosphate to form 1-acyl-sn-glycerol 3-phosphate (lysophosphatidic acid or LPA). Third, the enzyme 1-acyl-sn-glycerol-3-phosphate acyltransferase converts LPA into phosphatidic acid (PA or 1,2-diacyl-sn-glycerol 3-phosphate) by esterifying an acyl-group to the sn-2 position of the glycerol backbone. PA is then transferred to the inner mitochondrial membrane to continue cardiolipin synthesis. Fourth, magnesium-dependent phosphatidate cytidylyltransferase catalyzes the conversion of PA into CDP-diacylglycerol. Fifth, CDP-diacylglycerol--glycerol-3-phosphate 3-phosphatidyltransferase synthesizes phosphatidylglycerophosphate (PGP). Sixth, phosphatidylglycerophosphatase and protein-tyrosine phosphatase dephosphorylates PGP to form phosphatidylglycerol (PG). Last, cardiolipin synthase catalyzes the synthesis of cardiolipin by transferring a phosphatidyl group from a second CDP-diacylglycerol to PG. It requires a divalent metal cation cofactor.

References:
PMID 16305752, PMID 16276094, PMID 19393038